Pichia pastoris genome-scale metabolic model (EricAntonGarcia/AlgorithmsRPP): NAD Biosynthesis
Organism: Komagataella pastoris
21 reactions and 10 genes.

- H2O + nad+ -> h+ + nicotinamide + adp-ribose in the mitochondria. NAD nucleosidase, mitochondrial (EC 3.2.2.5), no gene assigned.
- H2O + nicotinamide <-> ammonium + nicotinate in the mitochondria. nicotinamidase, reversible, mitochondrial (EC 3.5.1.19), encoded by PAS_chr3_0361.
- h+ + nicotinate + 5-phospho-alpha-d-ribose 1-diphosphate -> diphosphate + nicotinate d-ribonucleotide in the mitochondria. NAPRTase, mitochondrial (EC 2.4.2.11), encoded by PAS_chr2-1_0221.
- h+ + ATP + nicotinate d-ribonucleotide -> diphosphate + deamino-nad+ in the mitochondria. nicotinate-nucleotide adenylyltransferase, mitochondrial (EC 2.7.7.1), encoded by PAS_chr1-4_0181.
- H2O + Nicotinamide adenine dinucleotide phosphate -> phosphate + nad+ in the mitochondria. NADP phosphatase (EC 3.1.3.-), no gene assigned.
- phosphate + n-ribosylnicotinamide <-> h+ + nicotinamide + alpha-d-ribose 1-phosphate in the cytosol. purine-nucleoside phosphorylase (EC 2.4.2.1), no gene assigned.
- nicotinamide + s-adenosyl-l-methionine -> s-adenosyl-l-homocysteine + 1-methylnicotinamide in the cytosol. Nicotinamide N-methyltransferase (EC 2.1.1.1), encoded by PAS_chr3_1002.
- H2O + nicotinamide <-> ammonium + nicotinate in the cytosol. nicotinamidase, reversible (EC 3.5.1.19), encoded by PAS_chr3_0361.
- h+ + 5-phospho-alpha-d-ribose 1-diphosphate + nicotinate -> diphosphate + nicotinate d-ribonucleotide in the cytosol. NAPRTase (EC 2.4.2.11), encoded by PAS_chr2-1_0221.
- h+ + ATP + nicotinate d-ribonucleotide -> diphosphate + deamino-nad+ in the cytosol. nicotinate-nucleotide adenylyltransferase (EC 2.7.7.1), encoded by PAS_chr1-4_0181.
- ammonium + ATP + deamino-nad+ -> diphosphate + h+ + nad+ + AMP in the cytosol. NAD synthase (nh3) (EC 6.3.5.1), encoded by PAS_chr4_0233.
- 2 h+ + 5-phospho-alpha-d-ribose 1-diphosphate + quinolinate -> diphosphate + CO2 + nicotinate d-ribonucleotide in the mitochondria. nicotinate-nucleotide diphosphorylase (carboxylating), mitochondrial (EC 2.4.2.19), encoded by PAS_chr3_0915.
- phosphate + adenosine <-> adenine + alpha-d-ribose 1-phosphate in the mitochondria. purine-nucleoside phosphorylase (Adenosine), mitochondrial (EC 2.4.2.1), encoded by PAS_chr1-1_0132.
- phosphate + guanosine <-> alpha-d-ribose 1-phosphate + guanine in the mitochondria. purine-nucleoside phosphorylase (Guanosine), mitochondrial (EC 2.4.2.1), encoded by PAS_chr1-1_0132.
- ATP + n-ribosylnicotinamide -> h+ + ADP + nicotinamide d-ribonucleotide in the cytosol. ribosylnicotinamide kinase (EC 2.7.1.22), encoded by PAS_chr2-2_0359.
- h+ + ATP + nicotinamide d-ribonucleotide -> diphosphate + nad+ in the cytosol. nicotinamide-nucleotide adenylyltransferase (EC 2.7.7.1), encoded by PAS_chr1-4_0181.
- ATP + ammonium + deamino-nad+ -> h+ + diphosphate + AMP + nad+ in the nucleus. NAD synthase (nh3), nuclear (EC 6.3.1.5, 6.3.5.1), encoded by PAS_chr4_0233.
- ATP + nad+ -> h+ + ADP + Nicotinamide adenine dinucleotide phosphate in the cytosol. NAD kinase (EC 2.7.1.23), encoded by PAS_chr4_0912 or PAS_chr1-4_0124.
- ATP + nad+ -> h+ + ADP + Nicotinamide adenine dinucleotide phosphate in the mitochondria. NAD kinase, mitochondrial (EC 2.7.1.23), encoded by PAS_chr1-4_0124 or PAS_chr4_0912.
- h+ + ATP + nicotinamide d-ribonucleotide -> diphosphate + nad+ in the mitochondria. nicotinamide-nucleotide adenylyltransferase, mitochondrial (EC 2.7.7.1), encoded by PAS_chr1-4_0181.
- 2 h+ + 5-phospho-alpha-d-ribose 1-diphosphate + quinolinate -> diphosphate + CO2 + nicotinate d-ribonucleotide in the cytosol. nicotinate-nucleotide diphosphorylase (carboxylating) (EC 2.4.2.19), encoded by PAS_chr3_0915.